Exchange/demand reaction in Bacillus thuringiensis serovar thuringiensis str. T01001
Subsystem of AGORA 1.03 Bacillus thuringiensis serovar thuringiensis str. T01001, a genome-scale metabolic model of Bacillus thuringiensis serovar thuringiensis str. T01001. It holds 171 reactions and 127 genes.

1. Demand for ATP, Cytosolic (DM_atp_c_)
   ATP + H2O → ADP + H+ + phosphate  (cytosol)
   Genes: g.2101.peg.178

2. DNA replication (dreplication)
   → DNA replication  (cytosol)
   Genes: (g.2101.peg.109 or g.2101.peg.2153 or g.2101.peg.516 or g.2101.peg.313 or g.2101.peg.4165 or g.2101.peg.3230) and g.2101.peg.6081 and g.2101.peg.6322 and (g.2101.peg.6274 or g.2101.peg.3257) and g.2101.peg.4383 and g.2101.peg.6365 and (g.2101.peg.5707 or g.2101.peg.5067 or g.2101.peg.4250) and (g.2101.peg.6276 or g.2101.peg.3565) and g.2101.peg.572 and g.2101.peg.4427 and g.2101.peg.4009 and g.2101.peg.5948 and g.2101.peg.6054 and (g.2101.peg.3717 or g.2101.peg.5364 or g.2101.peg.173) and g.2101.peg.6366 and g.2101.peg.5970 and g.2101.peg.4264 and g.2101.peg.4642 and unknown gene and g.2101.peg.5224 and g.2101.peg.5917 and unknown gene and (g.2101.peg.1935 or g.2101.peg.5104 or g.2101.peg.1578)

3. Protein biosynthesis (pbiosynthesis)
   → Protein biosynthesis  (cytosol)
   Genes: g.2101.peg.1319 and g.2101.peg.1437 and g.2101.peg.1834 and (g.2101.peg.6375 or g.2101.peg.3926) and unknown gene and g.2101.peg.1189 and g.2101.peg.5851 and g.2101.peg.5008 and g.2101.peg.1528 and g.2101.peg.5161 and g.2101.peg.6024 and g.2101.peg.1480 and g.2101.peg.5847 and g.2101.peg.1607 and g.2101.peg.5375 and g.2101.peg.1264 and g.2101.peg.1180 and g.2101.peg.1217 and g.2101.peg.4522 and g.2101.peg.4436 and g.2101.peg.4700 and g.2101.peg.1273 and g.2101.peg.5921 and g.2101.peg.6447 and g.2101.peg.1692 and g.2101.peg.6036 and g.2101.peg.1952 and g.2101.peg.1534 and g.2101.peg.1025 and g.2101.peg.1769 and g.2101.peg.759 and g.2101.peg.6167 and g.2101.peg.1541 and g.2101.peg.1012 and g.2101.peg.1632 and g.2101.peg.5260 and g.2101.peg.1942 and g.2101.peg.818 and (g.2101.peg.4981 or g.2101.peg.2907) and (g.2101.peg.5831 or g.2101.peg.3846) and g.2101.peg.5342 and g.2101.peg.1331 and unknown gene and (g.2101.peg.5710 or g.2101.peg.3136) and g.2101.peg.6119 and g.2101.peg.1030 and g.2101.peg.1565 and g.2101.peg.47 and g.2101.peg.1750 and g.2101.peg.6290 and g.2101.peg.6445 and g.2101.peg.1490 and g.2101.peg.1464 and g.2101.peg.4527 and g.2101.peg.1985 and (g.2101.peg.6122 or g.2101.peg.3185) and g.2101.peg.1780 and g.2101.peg.4618 and g.2101.peg.339 and g.2101.peg.1115 and g.2101.peg.5495 and g.2101.peg.1473 and g.2101.peg.6458 and g.2101.peg.5679 and g.2101.peg.4969 and g.2101.peg.4582 and g.2101.peg.1150 and g.2101.peg.5052 and g.2101.peg.5039 and g.2101.peg.1989 and g.2101.peg.5278 and unknown gene and (g.2101.peg.3064 or g.2101.peg.5430) and g.2101.peg.5597 and g.2101.peg.1713 and (g.2101.peg.5697 or g.2101.peg.5013) and g.2101.peg.1909

4. RNA transcription (rtranscription)
   → RNA transcription  (cytosol)
   Genes: g.2101.peg.1435 and unknown gene and g.2101.peg.6325 and g.2101.peg.4324 and g.2101.peg.2752 and g.2101.peg.1494 and g.2101.peg.1800 and g.2101.peg.5386 and unknown gene and g.2101.peg.4192 and g.2101.peg.6194 and g.2101.peg.6379 and g.2101.peg.5866

Boundary reactions, cytosol, leaves the system: 5-deoxyribose; 5-Methylthio-D-ribose; Biotin; 5-Deoxyadenosine; L-homocysteine.

Boundary reactions, cytosol, both ways: 4,5-dihydroxy-2,3-pentanedione; Produced biomass; Peptidoglycan polymer (n-1 subunits).

Boundary reactions, extracellular space, both ways: meso-2,6-Diaminoheptanedioate; 2-Hydroxyphenylacetate; 3-methyl-2-oxopentanoate; 4-Aminobutanoate; 4-Aminobenzoate; 4-hydroxybenzoate; L-cysteate(1-); L-kynurenine; Tyr-194 of apo-glycogenin protein (primer for glycogen synthesis); acetate; acetoacetate; acetaldehyde; N-acetyl-D-glucosamine; (R)-Acetoin; Adenosine; L-alanine; L-alanyl-L-aspartate; L-alanyl-L-glutamine; L-alanyl-L-glutamate; L-alanylglycine; L-alanyl-L-histidine; L-alanyl-L-leucine; L-alanyl-L-threonine; Arbutin; L-argininium(1+); Arsenobetaine; L-asparagine; arsenite; arsenate; L-aspartate(1-); (R)-3-hydroxybutyrate; Biotin; butyrate; butanesulfonate; calcium(2+); Cadmium; cellobiose; L-cysteinylglycine; Choline; Citrate; Chloride; carbon dioxide; Co2+; crotonobetaine; Cu2+; L-cysteine; Cytidine; 2-deoxyadenosine; Deoxycytidine; Deoxyguanosine; Deoxyinosine; 2-deoxy-D-ribose; Deoxyuridine; ethanesulfonate; ethanol; Fe2+; Fe3+; Formate; D-Fructose; galactitol; D-Glucosamine; gamma-butyrobetaine; glycolaldehyde; D-glucose; L-glutamine; L-glutamate(1-); Glycine; Glycyl-L-asparagine; Glycyl-L-aspartate; glycine betaine; Glycerol; Glycerol 3-phosphate; Gly-Cys; Glycyl-L-glutamine; Glycyl-L-glutamate; glycogen, structure 2 (glycogenin-1,6-{7[1,4-Glc], 4[1,4-Glc]}); glycogen, structure 4 (glycogenin-1,6-{2[1,4-Glc], [1,4-Glc]}); glycogen, structure 5 (glycogenin-2[1,4-Glc]); Glycylleucine; Glycyl-L-methionine; Glycylphenylalanine; Glycylproline; Glycyl-L-tyrosine; Guanine; proton; Water; Hydrogen sulfide; hexanesulfonate; Hg2+; L-histidine; Hypoxanthine; L-isoleucine; Inosine; Isethionic acid; potassium; (R)-lactate; (S)-lactate; L-leucine; L-lysinium(1+); Maltose; Maltohexaose; maltotriose; D-Mannose; D-Methionine; L-methionine; L-methionyl-L-alanine; L-methionine-R-sulfoxide; L-Methionine Sulfoxide; magnesium; Mn2+; D-Mannitol; Molybdate; 3-(n-Morpholino)Propanesulfonic Acid; methanesulfonate; Sodium; Nicotinate; Ammonium; NMN; Nitrite; Nitrate; O2; octadecanoate (n-C18:0); Ornithine; Lead; L-phenylalanine; Protoheme; hydrogenphosphate; (R)-Pantothenate; propionate; Diphosphate; L-proline; Putrescine; Pyridoxamine; Pyridoxal; Pyridoxine; D-ribose; Riboflavin; Salicin; D-glucitol; L-serine; sulfate; Spermidine; starch, structure 1 (1,6-{7[1,4-Glc], 4[1,4-Glc]}); starch, structure 2 (1,6-{2[1,4-Glc], [1,4-Glc]}); Succinate; Sucrose; sulfoacetate; Taurine; Thiamin; L-threonine.

Boundary reactions, extracellular space, both ways: Thymidine; Trehalose; thiosulfate(2-); L-tyrosine; uracil; Uridine; L-valine; Xanthine; Zinc.

Genes: g.2101.peg.178, g.2101.peg.109, g.2101.peg.2153, g.2101.peg.516, g.2101.peg.313, g.2101.peg.4165, g.2101.peg.3230, g.2101.peg.6081, g.2101.peg.6322, g.2101.peg.6274, g.2101.peg.3257, g.2101.peg.4383, g.2101.peg.6365, g.2101.peg.5707, g.2101.peg.5067, g.2101.peg.4250, g.2101.peg.6276, g.2101.peg.3565, g.2101.peg.572, g.2101.peg.4427, g.2101.peg.4009, g.2101.peg.5948, g.2101.peg.6054, g.2101.peg.3717, g.2101.peg.5364, g.2101.peg.173, g.2101.peg.6366, g.2101.peg.5970, g.2101.peg.4264, g.2101.peg.4642, g.2101.peg.5224, g.2101.peg.5917, g.2101.peg.1935, g.2101.peg.5104, g.2101.peg.1578, g.2101.peg.1319, g.2101.peg.1437, g.2101.peg.1834, g.2101.peg.6375, g.2101.peg.3926, g.2101.peg.1189, g.2101.peg.5851, g.2101.peg.5008, g.2101.peg.1528, g.2101.peg.5161, g.2101.peg.6024, g.2101.peg.1480, g.2101.peg.5847, g.2101.peg.1607, g.2101.peg.5375, g.2101.peg.1264, g.2101.peg.1180, g.2101.peg.1217, g.2101.peg.4522, g.2101.peg.4436, g.2101.peg.4700, g.2101.peg.1273, g.2101.peg.5921, g.2101.peg.6447, g.2101.peg.1692, g.2101.peg.6036, g.2101.peg.1952, g.2101.peg.1534, g.2101.peg.1025, g.2101.peg.1769, g.2101.peg.759, g.2101.peg.6167, g.2101.peg.1541, g.2101.peg.1012, g.2101.peg.1632, g.2101.peg.5260, g.2101.peg.1942, g.2101.peg.818, g.2101.peg.4981, g.2101.peg.2907, g.2101.peg.5831, g.2101.peg.3846, g.2101.peg.5342, g.2101.peg.1331, g.2101.peg.5710, g.2101.peg.3136, g.2101.peg.6119, g.2101.peg.1030, g.2101.peg.1565, g.2101.peg.47, g.2101.peg.1750, g.2101.peg.6290, g.2101.peg.6445, g.2101.peg.1490, g.2101.peg.1464, g.2101.peg.4527, g.2101.peg.1985, g.2101.peg.6122, g.2101.peg.3185, g.2101.peg.1780, g.2101.peg.4618, g.2101.peg.339, g.2101.peg.1115, g.2101.peg.5495, g.2101.peg.1473, g.2101.peg.6458, g.2101.peg.5679, g.2101.peg.4969, g.2101.peg.4582, g.2101.peg.1150, g.2101.peg.5052, g.2101.peg.5039, g.2101.peg.1989, g.2101.peg.5278, g.2101.peg.3064, g.2101.peg.5430, g.2101.peg.5597, g.2101.peg.1713, g.2101.peg.5697, g.2101.peg.5013, g.2101.peg.1909, g.2101.peg.1435, g.2101.peg.6325, g.2101.peg.4324, g.2101.peg.2752, g.2101.peg.1494, g.2101.peg.1800, g.2101.peg.5386, g.2101.peg.4192, g.2101.peg.6194, g.2101.peg.6379, g.2101.peg.5866